filtered-Reactions.tbl (DriesClose/Validation-PaRMMoSaHN): curcuminoid biosynthesis
Organism: an organism or community that the file does not name
3 reactions and 1 gene.

- S-Adenosyl-L-methionine + Caffeoyl-CoA <=> H+ + S-Adenosyl-homocysteine + Feruloyl-CoA in the cytosol. S-Adenosyl-L-methionine:caffeoyl-CoA 3-O-methyltransferase (EC 2.1.1.104), encoded by MAHDIM_09730.
- S-Adenosyl-L-methionine + 5-Hydroxyferuloyl-CoA <=> 2 H+ + S-Adenosyl-homocysteine + Sinapoyl-CoA in the cytosol. S-adenosyl-L-methionine:caffeoyl-CoA 3-O-methyltransferase (EC 2.1.1.104), encoded by MAHDIM_09730.
- ATP + CoA + Ferulate => PPi + H+ + AMP + Feruloyl-CoA in the cytosol. Ferulate:CoA ligase (AMP-forming) (EC 6.2.1.34), no gene assigned.